One subsystem of Generated by homology with MetaCyc database (JunGeng/Microbiota-D3), a genome-scale metabolic model of Eubacterium limosum: 4 reactions and 5 genes.

1. dihydroorotase;dihydrooratase, EC 3.5.2.3
   (S)-dihydroorotate + H2O ⇌ N-carbamoyl-L-aspartate + H+  (system)
   Genes: pyrB [WP_038352474.1] or B2M23_RS05775 [WP_038352475.1]
   Rhea 24299; KEGG R01993

2. aspartate carbamoyltransferase;aspartate transcarbamylase, EC 2.1.3.2
   carbamoyl phosphate + L-aspartate ⇌ N-carbamoyl-L-aspartate + H+ + phosphate  (system)
   Genes: pyrB [WP_038352474.1]
   Rhea 20016; KEGG R01397

3. carbamoyl phosphate synthase;carbamoyl-phosphate synthetase;carbamoyl phosphate synthetase;glutamine-dependent carbamoyl-phosphate synthase;carbamoyl-phosphate synthase (glutamine-hydrolysing), EC 6.3.5.5
   2 ATP + L-glutamine + hydrogencarbonate + H2O → 2 ADP + carbamoyl phosphate + L-glutamate + 2 H+ + phosphate  (system)
   Genes: pyrB [WP_038352474.1] or carB [WP_038353655.1] or carA [WP_038353656.1]
   Rhea 18634; KEGG R00575

4. orotate phosphoribosyltransferase, EC 2.4.2.10
   orotidine 5'-phosphate + diphosphate ⇌ orotate + 5-phospho-alpha-D-ribose 1-diphosphate  (system)
   Genes: pyrE [WP_038354121.1]
   Rhea 10383; KEGG R01870

Subsystem: UMP biosynthesis I